Phenylalanine metabolism in Streptococcus pneumoniae GA52306
Subsystem of AGORA2 Streptococcus pneumoniae GA52306, a genome-scale metabolic model of Streptococcus pneumoniae GA52306, version 2.01. It holds 11 reactions and 12 genes.

1. 3-deoxy-D-arabino-heptulosonate 7-phosphate synthetase (DDPA), EC 4.1.2.15
   D-Erythrose 4-phosphate + Water + Phosphoenolpyruvate => 2-Dehydro-3-deoxy-D-arabino-heptonate 7-phosphate + hydrogenphosphate  (cytosol)
   Genes: (SPAR115_RS11015 or SPAR115_RS11020) and unknown genes
   MetaNetX MNXR1486

2. 3-dehydroquinate synthase (DHQS), EC 4.2.3.4
   2-Dehydro-3-deoxy-D-arabino-heptonate 7-phosphate => 3-Dehydroquinate + hydrogenphosphate  (cytosol)
   Genes: SPAR115_RS09550
   MetaNetX MNXR1594

3. 3-dehydroquinate dehydratase, irreversible (DHQTi), EC 4.2.1.10
   3-Dehydroquinate => 3-Dehydroshikimate + Water  (cytosol)
   Genes: SPAR115_RS09560
   MetaNetX MNXR55233

4. shikimate dehydrogenase (SHK3Dr), EC 1.1.1.25
   3-Dehydroshikimate + proton + Nicotinamide adenine dinucleotide phosphate - reduced <=> Nicotinamide adenine dinucleotide phosphate + Shikimate  (cytosol)
   Genes: SPAR115_RS09555
   MetaNetX MNXR55917

5. shikimate kinase (SHKK), EC 2.7.1.71
   ATP + Shikimate => ADP + proton + Shikimate 5-phosphate  (cytosol)
   Genes: 760856.3.1290_1.peg
   MetaNetX MNXR4842

6. 3-phosphoshikimate 1-carboxyvinyltransferase (PSCVT), EC 2.5.1.19
   Phosphoenolpyruvate + Shikimate 5-phosphate <=> 5-O-(1-Carboxyvinyl)-3-phosphoshikimate + hydrogenphosphate  (cytosol)
   Genes: 760856.3.1291.peg
   MetaNetX MNXR4464

7. chorismate synthase (CHORS), EC 4.2.3.5
   5-O-(1-Carboxyvinyl)-3-phosphoshikimate => chorismate + hydrogenphosphate  (cytosol)
   Genes: 760856.3.1294.peg
   MetaNetX MNXR1160

8. chorismate mutase (CHORM), EC 5.4.99.5
   chorismate => Prephenate  (cytosol)
   Genes: 760856.3.1232_10.peg
   MetaNetX MNXR1159

9. L-arogenate:2-oxoglutarate aminotransferase (LARGNAT), EC 2.6.1.57
   L-Arogenate + Oxaloacetate <=> L-aspartate + Prephenate  (cytosol)
   Genes: 760856.3.1460_21.peg or 760856.3.42_18.peg
   MetaNetX MNXR8691

10. prephenate dehydratase (PPNDH), EC 4.2.1.51
   proton + Prephenate => Carbon dioxide + Water + keto-phenylpyruvate  (cytosol)
   Genes: 760856.3.1289_13.peg
   MetaNetX MNXR4404

11. Phenylalanine Transaminase (PHETA1), EC 2.6.1.1, 2.6.1.42, 2.6.1.5, 2.6.1.57, 2.6.1.58, 2.6.1.9
   2-Oxoglutarate + L-phenylalanine <=> L-glutamate + keto-phenylpyruvate  (cytosol)
   Genes: 760856.3.1460_21.peg or 760856.3.42_18.peg
   Rhea 25155; KEGG R00694; MetaNetX MNXR102631